One subsystem of Klebsiella_oxytoca_Metacyc (JunGeng/Microbiota-D3), a genome-scale metabolic model of Klebsiella oxytoca: 4 reactions and 5 genes.

reaction | equation | compartment | EC | gene rule | PMID
3-deoxy-D-manno-octulosonate 8-phosphate synthase;3-deoxy-8-phosphooctulonate synthase | D-arabinofuranose 5-phosphate + phosphoenolpyruvate + H2O -> 3-deoxy-D-manno-octulosonate 8-phosphate + phosphate | system | 2.5.1.55 | WP_004851877.1 | -
3-deoxy-D-manno-octulosonate 8-phosphate phosphatase | 3-deoxy-D-manno-octulosonate 8-phosphate + H2O -> 3-deoxy-alpha-D-manno-2-octulosonate + phosphate | system | 3.1.3.45 | WP_004854584.1 | -
3-deoxy-manno-octulosonate cytidylyltransferase;CMP-3-deoxy-D-manno-2-octulosonate synthetase | CTP + 3-deoxy-alpha-D-manno-2-octulosonate -> CMP-3-deoxy-beta-D-manno-octulosonate + diphosphate | system | 2.7.7.38 | WP_032748911.1 | -
arabinose-5-phosphate isomerase;D-arabinose 5-phosphate isomerase | aldehydo-D-arabinose 5-phosphate <-> D-ribulose 5-phosphate | system | 5.3.1.13 | WP_004854583.1 or WP_014226519.1 | -

Subsystem: CMP-3-deoxy-D-manno-octulosonate biosynthesis